One subsystem of Path2Models BMID000000141534, a genome-scale metabolic model of Desulfobulbus propionicus (strain ATCC 33891 / DSM 2032 / 1pr3): 12 reactions and 11 genes.
The model assigns no subsystems; reactions are grouped by the KEGG pathway of their KEGG reaction, so a group may be only a fragment of its pathway. Arrows are two-way because the pipeline did not curate directions.

reaction | equation | compartment | EC | gene rule | PMID
alpha-D-Glucose 1-phosphate 1,6-phosphomutase | alpha-D-glucose 6-phosphate(2-) ⇌ alpha-D-glucose 1-phosphate(2-) | intracellular | 5.4.2.10, 5.4.2.2, 5.4.2.5, 5.4.2.6, 5.4.2.8 | Despr_0542 or MetaCyc_GH80_2863_MONOMER | -
UTP:alpha-D-glucose-1-phosphate uridylyltransferase | H(+) + diphosphate(3-) + UDP-D-glucose(2-) ⇌ H(+) + UTP (3-) + alpha-D-glucose 1-phosphate(2-) | intracellular | 2.7.7.9 | Despr_1610 or MetaCyc_GH80_1636_MONOMER | -
UDP-glucose:alpha-D-galactose-1-phosphate uridylyltransferase | alpha-D-galactose 1-phosphate(2-) + UDP-D-glucose(2-) ⇌ alpha-D-glucose 1-phosphate(2-) + UDP-alpha-D-galactose | intracellular | 2.7.7.12 | Despr_1971 or MetaCyc_GH80_2000_MONOMER | -
UDP-glucose 4-epimerase | UDP-D-glucose(2-) ⇌ UDP-alpha-D-galactose | intracellular | 5.1.3.2 | Despr_2625 or MetaCyc_GH80_2670_MONOMER | -
UTP:alpha-D-galactose-1-phosphate uridylyltransferase | H(+) + diphosphate(3-) + UDP-alpha-D-galactose ⇌ H(+) + UTP (3-) + alpha-D-galactose 1-phosphate(2-) | intracellular | 2.7.7.10 | Despr_1971 | -
UTP:D-Tagatose 6-phosphate 1-phosphotransferase | 2 H(+) + D-tagatose 1,6-bisphosphate + UDP ⇌ UTP (3-) + D-tagatofuranose 6-phosphate(2-) | intracellular | 2.7.1.11 | Despr_0612 or Despr_2594 | -
ATP:D-tagatose-6-phosphate 1-phosphotransferase | H(+) + D-tagatose 1,6-bisphosphate + ADP ⇌ ATP + D-tagatofuranose 6-phosphate(2-) | intracellular | 2.7.1.11, 2.7.1.144, 2.7.1.145, 2.7.1.56 | Despr_0612 or Despr_2594 | -
CTP:D-Tagatose 6-phosphate 1-phosphotransferase | 2 H(+) + D-tagatose 1,6-bisphosphate + CDP ⇌ CTP(3-) + D-tagatofuranose 6-phosphate(2-) | intracellular | 2.7.1.11 | Despr_0612 or Despr_2594 | -
ITP:D-Tagatose 6-phosphate 1-phosphotransferase | 2 H(+) + D-tagatose 1,6-bisphosphate + IDP ⇌ ITP(3-) + D-tagatofuranose 6-phosphate(2-) | intracellular | 2.7.1.11 | Despr_0612 or Despr_2594 | -
UDP-D-galactopyranose furanomutase | UDP-alpha-D-galactose ⇌ UDP-alpha-D-galactofuranose | intracellular | 5.4.99.9 | - | -
ATP:alpha-D-glucose 6-phosphotransferase | H(+) + alpha-D-glucose 6-phosphate(2-) + ADP ⇌ ATP + alpha-D-glucose | intracellular | 2.7.1.1, 2.7.1.2 | Despr_0048 | -
alpha-D-Glucose 6-phosphate phosphohydrolase | H2O + alpha-D-glucose 6-phosphate(2-) ⇌ phosphate + alpha-D-glucose | intracellular | 3.1.3.9 | Despr_0048 | -

Subsystem: Galactose metabolism